AGORA2 Streptococcus pneumoniae 2061376, a genome-scale metabolic model of Streptococcus pneumoniae 2061376: subsystems with one or two reactions

1. 4-oxalocrotonate tautomerase, EC 5.3.2.6
   2-Hydroxymuconate ⇌ 4-Oxalocrotonate  (cytosol)
   Genes: AMCSP01_RS08250
Subsystem: Benzoate degradation

1. acetolactate decarboxylase, EC 4.1.1.5
   (S)-2-Acetolactate + H+ → (R)-Acetoin + CO2  (cytosol)
   Genes: AMCSP01_RS09800
2. acetoin dehydrogenase complex, EC 2.3.1.190
   (R)-Acetoin + CoA + NAD+ ⇌ Acetaldehyde + Acetyl-CoA + H+ + NADH  (cytosol)
   Genes: AMCSP01_RS08880 and AMCSP01_RS08870 and AMCSP01_RS08875 and AMCSP01_RS08885
Subsystem: Butanoate metabolism

1. Acetyl Coenzyme A Acp Transacylase, EC 2.3.1.38
   acyl carrier protein + Acetyl-CoA ⇌ Acetyl-ACP + CoA  (cytosol)
   Genes: AMCSP01_RS05535 and (AMCSP01_RS14155 or AMCSP01_RS05560)
2. Malonyl Coenzyme A-Acp Transacylase, EC 2.3.1.85
   acyl carrier protein + Malonyl-CoA ⇌ CoA + Malonyl-[acyl-carrier protein]  (cytosol)
   Genes: AMCSP01_RS05550
Subsystem: Fatty acid oxidation

1. L-ascorbate 6-phosphate lactonase, EC 3.1.1.-
   L-ascorbate-6-phosphate + H2O → 3-keto-L-gulonate-6-phosphate + H+  (cytosol)
   Genes: AMCSP01_RS03630
Subsystem: Ascorbate and aldarate metabolism

1. biotin-carboxyl-carrier-protein:carbon-dioxide ligase (ADP-forming)
   Holocarboxylase (biotin covalent bound to Lys residue of apoC) + ATP + Bicarbonate → ADP + Carboxybiotin-carboxyl-carrier protein + H+ + phosphate  (cytosol)
   Genes: AMCSP01_RS12095 and AMCSP01_RS05565 and unknown gene and AMCSP01_RS05575
Subsystem: Biotin metabolism

1. fumarate reductase, EC 1.3.99.1
   2-Demethylmenaquinol 8 + Fumarate → 2-Demethylmenaquinone 8 + Succinate  (cytosol)
Subsystem: Citric acid cycle

1. Glucose-1-Phosphate Thymidylyltransferase, EC 2.7.7.24
   dTTP + D-Glucose 1-phosphate + H+ → dTDP-glucose(2-) + Diphosphate  (cytosol)
   Genes: AMCSP01_RS05260
2. DTDPglucose 4, 6-Dehydratase, EC 4.2.1.46
   dTDP-glucose(2-) → dTDP-4-dehydro-6-deoxy-alpha-D-glucose(2-) + H2O  (cytosol)
   Genes: AMCSP01_RS05270
Subsystem: Nucleotide sugar metabolism

1. Glucosyltransferase IV, reversible, EC 2.4.1.-
   phosphate + Sucrose ⇌ D-Fructose + D-Glucose 1-phosphate  (cytosol)
   Genes: AMCSP01_RS12065
2. dTDP-4-dehydrorhamnose reductase, reversible, EC 1.1.1.133
   dTDP-4-dehydro-6-deoxy-L-mannose(2-) + H+ + NADPH ⇌ dTDP-L-rhamnose + NADP+  (cytosol)
   Genes: AMCSP01_RS05275
Subsystem: Lipopolysaccharide biosynthesis

1. glutamyl-tRNA reductase, EC 1.2.1.70
   L-Glutamyl-tRNA(Glu) + H+ + NADPH → L-Glutamate 1-semialdehyde + NADP+ + tRNA (Glu)  (cytosol)
2. Glutamyl-tRNA synthetase, EC 6.1.1.17
   ATP + L-glutamate + tRNA (Glu) → AMP + L-Glutamyl-tRNA(Glu) + Diphosphate  (cytosol)
   Genes: AMCSP01_RS12760
Subsystem: tRNA Charging

1. Carboxylic Acid Dissociation, EC 4.2.1.1
   CO2 + H2O ⇌ H+ + Bicarbonate  (cytosol)
   Genes: AMCSP01_RS03750
Subsystem: Miscellaneous

1. isochorismatase, EC 3.3.2.1
   H2O + Isochorismate → 2,3-Dihydro-2,3-dihydroxybenzoate + Pyruvate  (cytosol)
   Genes: AMCSP01_RS11400
Subsystem: Biosynthesis of siderophore group nonribosomal peptides

1. Phosphoglycolate Phosphatase, EC 3.1.3.18
   2-phosphonatoglycolate(3-) + H2O → glycolate + phosphate  (cytosol)
   Genes: AMCSP01_RS04090
Subsystem: Glyoxylate and dicarboxylate metabolism

1. Inorganic Diphosphatase, EC 3.6.1.1
   H2O + Diphosphate → H+ + 2 phosphate  (cytosol)
   Genes: AMCSP01_RS10445
Subsystem: Oxidative phosphorylation

1. RE1944, EC 2.3.1.65
   ATP + Lipoate ⇌ lipoyl-AMP(1-) + Diphosphate  (cytosol)
   Genes: AMCSP01_RS08865
Subsystem: Lipoate metabolism

1. Superoxide Dismutase, EC 1.15.1.1
   2 H+ + 2 superoxide → Hydrogen peroxide + O2  (cytosol)
   Genes: AMCSP01_RS07035
2. hydrogen peroxide reductase (thioredoxin), EC 1.11.1.7
   Hydrogen peroxide + Reduced thioredoxin → 2 H2O + Oxidized thioredoxin  (cytosol)
   Genes: AMCSP01_RS11460
Subsystem: ROS detoxification

1. Peptide-methionine thioredoxin-disulfide S-oxidoreductase
   H2O + Peptide-L-methionine + Oxidized thioredoxin ⇌ Peptide-L-methionine (R)-S-oxide + Reduced thioredoxin  (cytosol)
   Genes: AMCSP01_RS06570 or AMCSP01_RS09640
Subsystem: Others

1. Thioredoxin reductase (EC 1.8.1.9)
   H+ + NADPH + Oxidized thioredoxin ⇌ NADP+ + Reduced thioredoxin  (cytosol)
   Genes: AMCSP01_RS10595 or AMCSP01_RS10120
Subsystem: Sulfur metabolism

1. D-Xylulose-5-phosphate:formaldehyde glycolaldehydetransferase
   formaldehyde + D-xylulose 5-phosphate(2-) ⇌ glycerone + Glyceraldehyde 3-phosphate  (cytosol)
Subsystem: Methane metabolism

1. ATP:(R)-Glycerate 3-Phosphotransferase Ec:2.7.1.31
   ATP + D-glycerate → 3-Phospho-D-glycerate + ADP + H+  (cytosol)
   Genes: AMCSP01_RS13745 or AMCSP01_RS06125
Subsystem: Unassigned